# Thiamine metabolism - Ralstonia pickettii 12D
KEGG pathway rpf00730
Organism: Ralstonia pickettii 12D (Prokaryotes > Bacteria > Betaproteobacteria > Ralstonia)
Genes are placed on KEGG's reference pathway by orthology. The organism may not use every step.
Class: Metabolism > Metabolism of cofactors and vitamins

## Thiamine biosynthesis, prokaryotes, AIR (+ DXP/glycine) => TMP/TPP (module M00895, partly present)
1. Sulfur-carrier protein => Adenylyl-[sulfur-carrier protein]. Reaction R07459. No gene is listed for this step.
2. Adenylyl-[sulfur-carrier protein] => Thiocarboxy-[sulfur-carrier protein]. Reaction R07461. No gene is listed for this step.
3. New starting compound: Glycine => Iminoglycine. Glycine + Oxygen <=> Iminoglycine + Hydrogen peroxide (R07463, EC 1.4.3.19). Catalysed by glycine oxidase: Rpic12D_3319.
4. 1-Deoxy-D-xylulose 5-phosphate + Iminoglycine + Thiocarboxy-[sulfur-carrier protein] => 2-[(2R,5Z)-2-Carboxy-4-methylthiazol-5(2H)-ylidene]ethyl phosphate. 1-Deoxy-D-xylulose 5-phosphate + Iminoglycine + Thiocarboxy-[sulfur-carrier protein] <=> 2-[(2R,5Z)-2-Carboxy-4-methylthiazol-5(2H)-ylidene]ethyl phosphate + Sulfur-carrier protein + 2 H2O (R10247, EC 2.8.1.10). Catalysed by thiazole synthase: Rpic12D_3321.
5. 2-[(2R,5Z)-2-Carboxy-4-methylthiazol-5(2H)-ylidene]ethyl phosphate => 2-(2-Carboxy-4-methylthiazol-5-yl)ethyl phosphate. Reaction R09977. No gene is listed for this step.
6. New starting compound: Aminoimidazole ribotide => 4-Amino-2-methyl-5-(phosphooxymethyl)pyrimidine. Aminoimidazole ribotide + S-Adenosyl-L-methionine <=> 4-Amino-2-methyl-5-(phosphooxymethyl)pyrimidine + 5'-Deoxyadenosine + L-Methionine + Formate + CO (R03472, EC 4.1.99.17). Catalysed by phosphomethylpyrimidine synthase: Rpic12D_3318.
7. 4-Amino-2-methyl-5-(phosphooxymethyl)pyrimidine => 4-Amino-5-hydroxymethyl-2-methylpyrimidine diphosphate. ATP + 4-Amino-2-methyl-5-(phosphooxymethyl)pyrimidine <=> ADP + 4-Amino-5-hydroxymethyl-2-methylpyrimidine diphosphate (R04509, EC 2.7.4.7). Catalysed by hydroxymethylpyrimidine/phosphomethylpyrimidine kinase: Rpic12D_3328.
8. 4-Amino-5-hydroxymethyl-2-methylpyrimidine diphosphate + 2-(2-Carboxy-4-methylthiazol-5-yl)ethyl phosphate => Thiamin monophosphate. 4-Amino-5-hydroxymethyl-2-methylpyrimidine diphosphate + 2-(2-Carboxy-4-methylthiazol-5-yl)ethyl phosphate <=> Thiamin monophosphate + Diphosphate + CO2 (R10712, EC 2.5.1.3). Catalysed by thiamine-phosphate pyrophosphorylase: Rpic12D_3322.
9. Thiamin monophosphate => Thiamin diphosphate. ATP + Thiamin monophosphate <=> ADP + Thiamin diphosphate (R00617, EC 2.7.4.16). Catalysed by thiamine-monophosphate kinase: Rpic12D_2604.

## Thiamine salvage pathway, HMP/HET => TMP (module M00899, partly present)
1. 5-(2-Hydroxyethyl)-4-methylthiazole => 4-Methyl-5-(2-phosphooxyethyl)thiazole. Reaction R04448. No gene is listed for this step.
2. New starting compound: 4-Amino-5-hydroxymethyl-2-methylpyrimidine => 4-Amino-2-methyl-5-(phosphooxymethyl)pyrimidine. ATP + 4-Amino-5-hydroxymethyl-2-methylpyrimidine <=> ADP + 4-Amino-2-methyl-5-(phosphooxymethyl)pyrimidine (R03471, EC 2.7.1.49). Catalysed by hydroxymethylpyrimidine/phosphomethylpyrimidine kinase: Rpic12D_3328.
3. 4-Amino-2-methyl-5-(phosphooxymethyl)pyrimidine => 4-Amino-5-hydroxymethyl-2-methylpyrimidine diphosphate. Reaction R04509 (Rpic12D_3328), as in step 7 of module M00895.
4. 4-Amino-5-hydroxymethyl-2-methylpyrimidine diphosphate + 4-Methyl-5-(2-phosphooxyethyl)thiazole => Thiamin monophosphate. 4-Amino-5-hydroxymethyl-2-methylpyrimidine diphosphate + 4-Methyl-5-(2-phosphooxyethyl)thiazole <=> Diphosphate + Thiamin monophosphate (R03223, EC 2.5.1.3). Catalysed by thiamine-phosphate pyrophosphorylase: Rpic12D_3322.

## Further reactions
Thiamin monophosphate => Thiamine. Thiamin monophosphate + H2O <=> Thiamine + Orthophosphate (R02135, EC 3.1.3.1, 3.1.3.100). Catalysed by alkaline phosphatase: Rpic12D_3330, Rpic12D_3331; ribosome biogenesis GTPase / thiamine phosphate phosphatase: Rpic12D_0882.
Thiamin diphosphate => Thiamin monophosphate. Thiamin diphosphate + H2O <=> Thiamin monophosphate + Orthophosphate (R00615, EC 3.6.1.-). Catalysed by ribosome biogenesis GTPase / thiamine phosphate phosphatase: Rpic12D_0882.
Thiamin diphosphate => Thiamin triphosphate. Thiamin diphosphate + ADP <=> Thiamin triphosphate + AMP (R11319, EC 2.7.4.3). Catalysed by adenylate kinase: Rpic12D_2404.
D-Glyceraldehyde 3-phosphate + Pyruvate => 1-Deoxy-D-xylulose 5-phosphate. Pyruvate + D-Glyceraldehyde 3-phosphate <=> 1-Deoxy-D-xylulose 5-phosphate + CO2 (R05636, EC 2.2.1.7). Catalysed by 1-deoxy-D-xylulose-5-phosphate synthase: Rpic12D_2033.
[Enzyme]-cysteine + L-Cysteine => [Enzyme]-S-sulfanylcysteine. [Enzyme]-cysteine + L-Cysteine <=> [Enzyme]-S-sulfanylcysteine + L-Alanine (R07460, EC 2.8.1.7). Catalysed by cysteine desulfurase: Rpic12D_0949, Rpic12D_1695.
